NAD salvage pathway III (to nicotinamide riboside) in an organism or community that the file does not name
Subsystem of BV (cumbof/muODE), a genome-scale metabolic model of an organism or community that the file does not name. It holds 18 reactions and 7 genes.

1. NAD+ phosphohydrolase, EC 3.6.1.23, 3.6.1.9
   H2O + NAD -> 2 H+ + AMP + Nicotinamide ribonucleotide  (cytosol)
   Genes: CP000139_1_1435 or CP000139_1_2524

2. Nicotinamide ribonucleotide phosphohydrolase, EC 3.1.3.5
   H2O + Nicotinamide ribonucleotide -> Phosphate + N-Ribosylnicotinamide  (cytosol)
   Genes: CP000139_1_1944

3. NADP+ 2'-phosphohydrolase, EC 3.1.3.2, 3.1.3.1
   H2O + NADP -> Phosphate + NAD  (cytosol)
   Genes: CP000139_1_1252 or CP000139_1_1502 or CP000139_1_1636 or CP000139_1_547

4. Adenosine 5'-monophosphate phosphohydrolase, EC 3.1.3.5
   H2O + AMP -> Phosphate + Adenosine  (cytosol)
   Genes: CP000139_1_1944

5. Cytidine-5'-monophosphate phosphohydrolase, EC 3.1.3.5
   H2O + CMP -> Phosphate + Cytidine  (cytosol)
   Genes: CP000139_1_1944

6. Uridine 5'-monophosphate phosphohydrolase, EC 3.1.3.5
   H2O + UMP -> Phosphate + Uridine  (cytosol)
   Genes: CP000139_1_1944

7. Inosine 5'-monophosphate phosphohydrolase, EC 3.1.3.5
   H2O + IMP -> Phosphate + Inosine  (cytosol)
   Genes: CP000139_1_1944

8. Guanosine 5'-monophosphate phosphohydrolase, EC 3.1.3.5
   H2O + GMP -> Phosphate + Guanosine  (cytosol)
   Genes: CP000139_1_1944

9. Thymidylate 5'-phosphohydrolase, EC 3.1.3.5
   H2O + dTMP -> Phosphate + Thymidine  (cytosol)
   Genes: CP000139_1_1944

10. 2'-Deoxycytidine 5'-monophosphate phosphohydrolase, EC 3.1.3.5
   H2O + dCMP -> Phosphate + Deoxycytidine  (cytosol)
   Genes: CP000139_1_1944

11. 2'-Deoxyguanosine 5'-monophosphate phosphohydrolase, EC 3.1.3.5
   H2O + dGMP -> Phosphate + Deoxyguanosine  (cytosol)
   Genes: CP000139_1_1944

12. 2'-Deoxyadenosine 5'-monophosphate phosphohydrolase, EC 3.1.3.5
   H2O + dAMP -> Phosphate + Deoxyadenosine  (cytosol)
   Genes: CP000139_1_1944

13. 2'-Deoxyuridine 5'-monophosphate phosphohydrolase, EC 3.1.3.5
   H2O + dUMP -> Phosphate + Deoxyuridine  (cytosol)
   Genes: CP000139_1_1944

14. Xanthosine 5'-phosphate phosphohydrolase, EC 3.1.3.5
   H2O + XMP -> Phosphate + Xanthosine  (cytosol)
   Genes: CP000139_1_1944

15. Deamino-NAD+ nucleotidohydrolase, EC 3.6.1.23, 3.6.1.9
   H2O + Deamido-NAD -> 2 H+ + AMP + Nicotinate ribonucleotide  (cytosol)
   Genes: CP000139_1_1435 or CP000139_1_2524

16. Nicotinate D-ribonucleotide phosphohydrolase, EC 3.1.3.5
   H2O + Nicotinate ribonucleotide -> Phosphate + Nicotinate D-ribonucleoside  (cytosol)
   Genes: CP000139_1_1944

17. 5'-ribonucleotide phosphohydrolase, EC 3.1.3.5
   H2O + 5'-Ribonucleotide -> H+ + Phosphate + Ribonucleoside  (cytosol)
   Genes: CP000139_1_1944

18. 5'-nucleotidase (dIMP), EC 3.1.3.5
   H2O + dIMP -> Phosphate + Deoxyinosine  (cytosol)
   Genes: CP000139_1_1944